One subsystem of Btheta_base (Unsaif/metabolic_modelling_advancements), a genome-scale metabolic model of an organism or community that the file does not name: 86 reactions and 73 genes.
The model file names no subsystems; reactions are grouped by the subsystem or pathway that their identifiers have in BiGG, VMH, KEGG or MetaCyc, so a group may be only a fragment of its pathway.

1. 4-amino-4-deoxychorismate synthase, EC 2.6.1.85
   Chorismate + L-Glutamine -> 4-amino-4-deoxychorismate + L-Glutamate  (cytosol)
   Genes: NP_809680.1 or (NP_809444.1 and NP_809680.1)

2. 4-aminobenzoate synthase, EC 4.1.3.38
   4-amino-4-deoxychorismate -> 4-Aminobenzoate + H+ + Pyruvate  (cytosol)
   Genes: NP_809344.1 or NP_809680.1

3. Dihydropteroate synthase, EC 2.5.1.15
   4-Aminobenzoate + 6-hydroxymethyl-dihydropterin pyrophosphate -> Dihydropteroate + Diphosphate  (cytosol)
   Genes: NP_812557.1

4. Dihydrofolate synthase, EC 6.3.2.17
   ATP + Dihydropteroate + L-Glutamate -> ADP + 7,8-Dihydrofolate + H+ + Phosphate  (cytosol)
   Genes: NP_810248.1

5. Dihydrofolate reductase, EC 1.5.1.3
   7,8-Dihydrofolate + H+ + NADPH <-> NADP+ + 5,6,7,8-Tetrahydrofolate  (cytosol)
   Genes: NP_810961.1

6. 1-deoxy-D-xylulose 5-phosphate synthase, EC 2.2.1.7
   Glyceraldehyde 3-phosphate + H+ + Pyruvate -> CO2 + 1-deoxy-D-xylulose 5-phosphate  (cytosol)
   Genes: NP_810316.1 or NP_813010.1

7. 1-deoxy-D-xylulose reductoisomerase, EC 1.1.1.267
   1-deoxy-D-xylulose 5-phosphate + H+ + NADPH -> 2-C-methyl-D-erythritol 4-phosphate + NADP+  (cytosol)
   Genes: NP_810915.1

8. 2-C-methyl-D-erythritol 4-phosphate cytidylyltransferase, EC 2.7.7.60
   2-C-methyl-D-erythritol 4-phosphate + CTP + H+ -> 4-(cytidine 5'-diphospho)-2-C-methyl-D-erythritol + Diphosphate  (cytosol)
   Genes: NP_810564.1 or NP_811793.1 or NP_812834.1

9. 4-(cytidine 5'-diphospho)-2-C-methyl-D-erythritol kinase, EC 2.7.1.148
   4-(cytidine 5'-diphospho)-2-C-methyl-D-erythritol + ATP -> 2-phospho-4-(cytidine 5'-diphospho)-2-C-methyl-D-erythritol + ADP + H+  (cytosol)
   Genes: NP_809537.1

10. 2-C-methyl-D-erythritol 2,4-cyclodiphosphate synthase, EC 4.6.1.12
   2-phospho-4-(cytidine 5'-diphospho)-2-C-methyl-D-erythritol -> 2-C-methyl-D-erythritol 2,4-cyclodiphosphate + CMP  (cytosol)
   Genes: NP_812795.1

11. Pyridoxine 5'-phosphate synthase
   1-deoxy-D-xylulose 5-phosphate + NAD+ + O-Phospho-4-hydroxy-L-threonine -> CO2 + H+ + 2 H2O + NADH + Pyridoxine 5'-phosphate + Phosphate  (cytosol)
   Genes: NP_813285.1 or (NP_812829.1 and NP_813285.1)

12. Pyridoxine 5'-phosphate oxidase, EC 1.4.3.5
   O2 + Pyridoxine 5'-phosphate -> Hydrogen peroxide + Pyridoxal 5'-phosphate  (cytosol)
   Genes: NP_810490.1

13. D-alanine transaminase
   D-Alanine + Pyridoxal 5'-phosphate -> Pyridoxamine 5'-phosphate + Pyruvate  (cytosol)
   Genes: NP_809651.1

14. Hypothetical enyme, EC 3.1.3.74
   H2O + Pyridoxamine 5'-phosphate -> Phosphate + Pyridoxamine  (cytosol)

15. Pyridoxamine kinase, EC 2.7.1.35
   ATP + Pyridoxamine -> ADP + H+ + Pyridoxamine 5'-phosphate  (cytosol)
   Genes: NP_813369.1

16. Pyridoxamine 5'-phosphate oxidase, EC 1.4.3.5
   H2O + O2 + Pyridoxamine 5'-phosphate -> Hydrogen peroxide + Ammonium + Pyridoxal 5'-phosphate  (cytosol)
   Genes: NP_810490.1

17. Alanine transaminase
   L-Alanine + Pyridoxal 5'-phosphate -> Pyridoxamine 5'-phosphate + Pyruvate  (cytosol)
   Genes: NP_809651.1

18. Pyridoxal 5-phosphate phosphatase, EC 3.1.3.74
   H2O + Pyridoxal 5'-phosphate -> Phosphate + Pyridoxal  (cytosol)
   Genes: NP_812264.1

19. Pyridoxal kinase, EC 2.7.1.35
   ATP + Pyridoxal -> ADP + H+ + Pyridoxal 5'-phosphate  (cytosol)
   Genes: NP_813369.1

20. Pyridoxal 5-phosphate synthase, EC 4.3.3.6
   Glyceraldehyde 3-phosphate + L-Glutamine + D-Ribulose 5-phosphate <-> L-Glutamate + 3 H2O + H+ + Phosphate + Pyridoxal 5'-phosphate  (cytosol)

21. O-Phospho-4-hydroxy-L-threonine:2-oxoglutarate aminotransferase, EC 2.6.1.52
   L-Glutamate + 2-Oxo-3-hydroxy-4-phosphobutanoate <-> 2-Oxoglutarate + O-Phospho-4-hydroxy-L-threonine  (cytosol)

22. 4-Hydroxy-L-threonine synthase, EC 4.2.3.1
   H2O + O-Phospho-4-hydroxy-L-threonine -> 4-Hydroxy-L-threonine + Phosphate  (cytosol)
   Genes: NP_811314.1

23. 4-Hydroxy-L-threonine kinase, EC 2.7.1
   4-Hydroxy-L-threonine + ATP -> ADP + H+ + O-Phospho-4-hydroxy-L-threonine  (cytosol)

24. Pyridoxine 5-phosphate phosphatase, EC 3.1.3.74
   H2O + Pyridoxine 5'-phosphate -> Phosphate + Pyridoxine  (cytosol)
   Genes: NP_812264.1

25. Pyridoxine kinase, EC 2.7.1.35
   ATP + Pyridoxine -> ADP + H+ + Pyridoxine 5'-phosphate  (cytosol)
   Genes: NP_813369.1

26. Thiazole phosphate synthesis
   ATP + L-Cysteine + 1-deoxy-D-xylulose 5-phosphate + L-Tyrosine -> 4-Methyl-5-(2-phosphoethyl)-thiazole + L-Alanine + AMP + CO2 + H+ + H2O + Diphosphate + 4-Hydroxy-benzyl alcohol  (cytosol)
   Genes: NP_810749.1

27. Thiamine-phosphate diphosphorylase, EC 2.5.1.3
   2-Methyl-4-amino-5-hydroxymethylpyrimidine diphosphate + 4-Methyl-5-(2-phosphoethyl)-thiazole + H+ -> Diphosphate + Thiamin monophosphate  (cytosol)
   Genes: NP_809565.1 or NP_809703.1

28. Thiamine-phosphate kinase, EC 2.7.4.16
   ATP + Thiamin monophosphate -> ADP + Thiamine diphosphate  (cytosol)
   Genes: NP_810795.1

29. 4-amino-2-methyl-5-phosphomethylpyrimidine synthetase
   5-amino-1-(5-phospho-D-ribosyl)imidazole + H2O -> 4-Amino-2-methyl-5-phosphomethylpyrimidine + 2 Formate + 4 H+  (cytosol)
   Genes: NP_809563.1

30. Phosphomethylpyrimidine kinase, EC 2.7.4.7
   4-Amino-2-methyl-5-phosphomethylpyrimidine + ATP -> 2-Methyl-4-amino-5-hydroxymethylpyrimidine diphosphate + ADP  (cytosol)
   Genes: NP_809703.1

31. 4-amino-2-methyl-5-phosphomethylpyrimidine synthetase
   5-amino-1-(5-phospho-D-ribosyl)imidazole + H2O + NAD+ -> 4-Amino-2-methyl-5-phosphomethylpyrimidine + 2 Formate + 3 H+ + NADH  (cytosol)
   Genes: NP_809563.1

32. Aspartate 1-decarboxylase, EC 4.1.1.15
   L-Aspartate + H+ -> Beta-Alanine + CO2  (cytosol)
   Genes: NP_813220.1

33. Pantothenate synthase, EC 6.3.2.1
   Beta-Alanine + ATP + (R)-Pantoate -> AMP + H+ + (R)-Pantothenate + Diphosphate  (cytosol)
   Genes: NP_813219.1

34. Pantothenate kinase, EC 2.7.1.33
   ATP + (R)-Pantothenate -> D-4'-Phosphopantothenate + ADP + H+  (cytosol)
   Genes: NP_809097.1 or NP_813277.2

35. Phosphopantothenate-cysteine ligase, EC 6.3.2.5
   D-4'-Phosphopantothenate + CTP + L-Cysteine -> N-((R)-4-Phosphopantothenoyl)-L-cysteine + CMP + H+ + Diphosphate  (cytosol)
   Genes: NP_810275.1

36. Phosphopantothenoylcysteine decarboxylase, EC 4.1.1.36
   N-((R)-4-Phosphopantothenoyl)-L-cysteine + H+ -> CO2 + Pantetheine 4'-phosphate  (cytosol)
   Genes: NP_810275.1

37. Pantetheine-phosphate adenylyltransferase, EC 2.7.7.3
   ATP + H+ + Pantetheine 4'-phosphate -> Dephospho-CoA + Diphosphate  (cytosol)
   Genes: NP_811946.1

38. Dephospho-CoA kinase, EC 2.7.1.24
   ATP + Dephospho-CoA -> ADP + CoA + H+  (cytosol)
   Genes: NP_813505.1

39. L-aspartate oxidase
   L-Aspartate + Menaquinone 8 -> H+ + Iminoaspartate + Menaquinol 8  (cytosol)

40. Quinolinate synthase, EC 2.5.1.72
   Dihydroxyacetone phosphate + Iminoaspartate -> 2 H2O + Phosphate + Quinolinate  (cytosol)
   Genes: NP_812076.1

41. Nicotinate-nucleotide diphosphorylase (carboxylating), EC 2.4.2.19
   2 H+ + 5-Phospho-alpha-D-ribose 1-diphosphate + Quinolinate -> CO2 + Nicotinate D-ribonucleotide + Diphosphate  (cytosol)
   Genes: NP_810473.1

42. Biotin synthase, EC 2.8.1.6
   Dethiobiotin + 2 Sulfur <-> Biotin + Hydrogen sulfide  (cytosol)
   Genes: NP_810748.1

43. 3,4-Dihydroxy-2-butanone-4-phosphate synthase, EC 4.1.99.12
   D-Ribulose 5-phosphate -> 3,4-dihydroxy-2-butanone 4-phosphate + Formate + H+  (cytosol)
   Genes: NP_811329.1

44. Riboflavin synthase, EC 2.5.1.78
   4-(1-D-Ribitylamino)-5-aminouracil + 3,4-dihydroxy-2-butanone 4-phosphate -> 6,7-Dimethyl-8-(1-D-ribityl)lumazine + 2 H2O + Phosphate  (cytosol)
   Genes: NP_813164.2 or (NP_810230.1 and NP_813164.2)

45. Riboflavin synthase, EC 2.5.1.9
   2 6,7-Dimethyl-8-(1-D-ribityl)lumazine -> 4-(1-D-Ribitylamino)-5-aminouracil + Riboflavin  (cytosol)
   Genes: NP_813164.2 or (NP_810230.1 and NP_813164.2)

46. Riboflavin kinase, EC 2.7.1.26
   ATP + Riboflavin -> ADP + FMN + H+  (cytosol)
   Genes: NP_811456.1

47. FMN adenylyltransferase, EC 2.7.7.2
   ATP + FMN + H+ -> FAD + Diphosphate  (cytosol)
   Genes: NP_811456.1

48. FMN reductase, EC 1.5.1.42
   FMN + H+ + NADH -> Reduced FMN + NAD+  (cytosol)
   Genes: NP_810980.1

49. 1-hydroxy-2-methyl-2-(E)-butenyl 4-diphosphate reductase (dmpp), EC 1.17.1.2
   H+ + 1-hydroxy-2-methyl-2-(E)-butenyl 4-diphosphate + NADH -> Dimethylallyl diphosphate + H2O + NAD+  (cytosol)
   Genes: NP_810974.1 or NP_813256.1

50. Dimethylallyltranstransferase, EC 2.5.1.1
   Dimethylallyl diphosphate + Isopentenyl diphosphate -> Geranyl diphosphate + Diphosphate  (cytosol)
   Genes: NP_810971.1 or NP_812173.1

51. Geranyltranstransferase, EC 2.5.1.10
   Geranyl diphosphate + Isopentenyl diphosphate -> Farnesyl diphosphate + Diphosphate  (cytosol)
   Genes: NP_810971.1 or NP_812173.1

52. Octaprenyl pyrophosphate synthase, EC 2.5.1.90
   Farnesyl diphosphate + 5 Isopentenyl diphosphate -> All-trans-Octaprenyl diphosphate + 5 Diphosphate  (cytosol)
   Genes: NP_812173.1

53. 1,4-dihydroxy-2-naphthoate octaprenyltransferase
   1,4-Dihydroxy-2-naphthoate + All-trans-Octaprenyl diphosphate -> 2-Demethylmenaquinone 8 + CO2 + H+ + Diphosphate  (cytosol)
   Genes: NP_810927.1

54. 1,4-dihydroxy-2-naphthoate octaprenyltransferase, EC 2.5.1.74
   1,4-Dihydroxy-2-naphthoate + H+ + All-trans-Octaprenyl diphosphate -> 2-Demethylmenaquinol 8 + CO2 + Diphosphate  (cytosol)
   Genes: NP_810927.1

55. S-adenosylmethione:2-demthylmenaquinole methyltransferase (menaquinone 8), EC 2.1.1.163
   2-Demethylmenaquinol 8 + S-Adenosyl-L-methionine -> S-Adenosyl-L-homocysteine + H+ + Menaquinol 8  (cytosol)
   Genes: NP_813127.1

56. Undecaprenyl diphosphate synthase, EC 2.5.1, 2.5.1.31, 2.5.1.
   Farnesyl diphosphate + 8 Isopentenyl diphosphate -> 8 Diphosphate + Undecaprenyl diphosphate  (cytosol)
   Genes: NP_812637.1

57. Isopentenyl-diphosphate D-isomerase, EC 5.3.3.2
   Isopentenyl diphosphate <-> Dimethylallyl diphosphate  (cytosol)
   Genes: NP_812883.1

58. Erythrose 4-phosphate dehydrogenase, EC 1.2.1.72
   D-Erythrose 4-phosphate + H2O + NAD+ <-> 4-Phospho-D-erythronate + 2 H+ + NADH  (cytosol)
   Genes: NP_813174.1

59. Erythronate 4-phosphate (4per) dehydrogenase, EC 1.1.1.290
   4-Phospho-D-erythronate + NAD+ <-> H+ + NADH + 2-Oxo-3-hydroxy-4-phosphobutanoate  (cytosol)
   Genes: NP_812273.1

60. GDP diphosphokinase, EC 2.7.6.5
   ATP + GDP -> AMP + H+ + Guanosine 3',5'-bis(diphosphate)  (cytosol)
   Genes: NP_812909.1

61. Guanosine-3',5'-bis(diphosphate) 3'-diphosphatase, EC 3.1.7.2
   H2O + Guanosine 3',5'-bis(diphosphate) -> GDP + Diphosphate  (cytosol)
   Genes: NP_812909.1 or NP_813261.1

62. Glutathione oxidoreductase, EC 1.8.1.7
   Oxidized glutathione + H+ + NADPH <-> 2 Reduced glutathione + NADP+  (cytosol)
   Genes: NP_810455.1

63. GTP cyclohydrolase I, EC 3.5.4.16
   GTP + H2O -> 2-Amino-4-hydroxy-6-(erythro-1,2,3-trihydroxypropyl)dihydropteridine triphosphate + Formate + H+  (cytosol)
   Genes: NP_810477.1 or NP_812842.1

64. Dihydroneopterin triphosphate pyrophosphatase, EC 3.6.1.67
   2-Amino-4-hydroxy-6-(erythro-1,2,3-trihydroxypropyl)dihydropteridine triphosphate + H2O -> Dihydroneopterin monophosphate + H+ + Diphosphate  (cytosol)
   Genes: NP_810761.1

65. Dihydroneopterin monophosphate dephosphorylase, EC 3.6.1.-
   Dihydroneopterin monophosphate + H2O -> Dihydroneopterin + Phosphate  (cytosol)
   Genes: NP_809029.1 or NP_810761.1

66. Dihydroneopterin aldolase reversible, EC 4.1.2.25
   Dihydroneopterin <-> 6-hydroxymethyl dihydropterin + Glycolaldehyde  (cytosol)
   Genes: NP_810571.1 or NP_811062.1

67. 6-hydroxymethyl-dihydropterin pyrophosphokinase, EC 2.7.6.3
   6-hydroxymethyl dihydropterin + ATP -> 6-hydroxymethyl-dihydropterin pyrophosphate + AMP + H+  (cytosol)
   Genes: NP_812128.1

68. GTP cyclohydrolase II (25drapp), EC 3.5.4.25
   GTP + 3 H2O -> 2,5-Diamino-6-(ribosylamino)-4-(3H)-pyrimidinone 5'-phosphate + Formate + 2 H+ + Diphosphate  (cytosol)
   Genes: NP_811329.1

69. Diaminohydroxyphosphoribosylaminopryrimidine deaminase (25drapp), EC 3.5.4.26
   2,5-Diamino-6-(ribosylamino)-4-(3H)-pyrimidinone 5'-phosphate + H+ + H2O -> 5-Amino-6-(5'-phosphoribosylamino)uracil + Ammonium  (cytosol)
   Genes: NP_812639.1

70. 5-amino-6-(5-phosphoribosylamino)uracil reductase, EC 1.1.1.193
   5-Amino-6-(5'-phosphoribosylamino)uracil + H+ + NADPH -> 5-Amino-6-(5'-phosphoribitylamino)uracil + NADP+  (cytosol)
   Genes: NP_812639.1

71. Pyrimidine phosphatase, EC 3.1.3.-
   5-Amino-6-(5'-phosphoribitylamino)uracil + H2O -> 4-(1-D-Ribitylamino)-5-aminouracil + Phosphate  (cytosol)

72. GTP diphosphokinase, EC 2.7.6.5
   ATP + GTP -> AMP + Guanosine 3'-diphosphate 5'-triphosphate + H+  (cytosol)
   Genes: NP_812909.1

73. Guanosine 3'-diphosphate 5'-triphosphate 3'-diphosphatase, EC 3.1.7.2
   Guanosine 3'-diphosphate 5'-triphosphate + H2O -> GTP + Diphosphate  (cytosol)
   Genes: NP_812909.1 or NP_813261.1

74. Hydroxymethylpyrimidine kinase (ATP), EC 2.7.1.49
   4-Amino-5-hydroxymethyl-2-methylpyrimidine + ATP -> 4-Amino-2-methyl-5-phosphomethylpyrimidine + ADP + H+  (cytosol)
   Genes: NP_809703.1 or NP_813369.1

75. Isochorismate synthase, EC 5.4.4.2
   Chorismate <-> Isochorismate  (cytosol)
   Genes: NP_813611.1

76. 1-hydroxy-2-methyl-2-(E)-butenyl 4-diphosphate reductase (ipdp), EC 1.17.1.2
   H+ + 1-hydroxy-2-methyl-2-(E)-butenyl 4-diphosphate + NADH -> H2O + Isopentenyl diphosphate + NAD+  (cytosol)
   Genes: NP_810974.1 or NP_813256.1

77. 3-methyl-2-oxobutanoate hydroxymethyltransferase, EC 2.1.2.11
   3-Methyl-2-oxobutanoate + H2O + 5,10-Methylenetetrahydrofolate -> 2-Dehydropantoate + 5,6,7,8-Tetrahydrofolate  (cytosol)
   Genes: NP_809611.1

78. 2-dehydropantoate 2-reductase, EC 1.1.1.169
   2-Dehydropantoate + H+ + NADPH -> NADP+ + (R)-Pantoate  (cytosol)

79. NAD diphosphatase, EC 3.6.1.9
   H2O + NAD+ -> AMP + 2 H+ + NMN  (cytosol)
   Genes: NP_809807.1 or NP_810457.1

80. Nicotinamide-nucleotide adenylyltransferase, EC 2.7.7.18
   ATP + H+ + NMN -> NAD+ + Diphosphate  (cytosol)
   Genes: NP_810924.1 or NP_811727.1

81. NAD kinase, EC 2.7.1.23
   ATP + NAD+ -> ADP + H+ + NADP+  (cytosol)
   Genes: NP_812828.1

82. NAD synthase (nh3), EC 6.3.1.5
   ATP + Deamino-NAD+ + Ammonium -> AMP + H+ + NAD+ + Diphosphate  (cytosol)
   Genes: NP_809118.1

83. Nicotinamidase, EC 3.5.1.19
   H2O + Nicotinamide -> Nicotinate + Ammonium  (cytosol)

84. O-succinylbenzoate-CoA synthase, EC 4.2.1.113
   2-Succinyl-6-hydroxy-2,4-cyclohexadiene-1-carboxylate -> H2O + O-Succinylbenzoate  (cytosol)
   Genes: NP_813614.1

85. O-succinylbenzoate-CoA ligase, EC 6.2.1.26
   ATP + CoA + O-Succinylbenzoate -> AMP + Diphosphate + O-Succinylbenzoyl-CoA  (cytosol)
   Genes: NP_813615.1

86. Naphthoate synthase, EC 4.1.3.36
   O-Succinylbenzoyl-CoA -> CoA + 1,4-Dihydroxy-2-naphthoate  (cytosol)
   Genes: NP_813613.1

Genes: NP_811314.1, NP_809344.1, NP_809680.1, NP_809444.1, NP_809651.1, NP_813127.1, NP_809563.1, NP_812639.1, NP_813220.1, NP_810748.1, NP_809537.1, NP_811329.1, NP_810961.1, NP_810248.1, NP_810927.1, NP_810571.1, NP_811062.1, NP_812557.1, NP_810971.1, NP_812173.1, NP_810974.1, NP_813256.1, NP_809029.1, NP_810761.1, NP_813505.1, NP_810915.1, NP_810316.1, NP_813010.1, NP_813174.1, NP_811456.1, NP_810980.1, NP_812909.1, NP_813261.1, NP_810455.1, NP_810477.1, NP_812842.1, NP_809703.1, NP_813369.1, NP_812128.1, NP_813611.1, NP_812883.1, NP_812795.1, NP_810564.1, NP_811793.1, NP_812834.1, NP_809611.1, NP_809807.1, NP_810457.1, NP_812828.1, NP_809118.1, NP_810924.1, NP_811727.1, NP_810473.1, NP_813613.1, NP_813219.1, NP_810490.1, NP_813285.1, NP_812829.1, NP_812264.1, NP_812273.1, NP_809097.1, NP_813277.2, NP_810275.1, NP_811946.1, NP_812076.1, NP_813164.2, NP_810230.1, NP_813615.1, NP_813614.1, NP_810749.1, NP_810795.1, NP_809565.1, NP_812637.1

Subsystem: Cofactor and Prosthetic Group Biosynthesis